L_rhamnosus_GG (RLChang-Lab/iGR413-LGG), a genome-scale metabolic model of an organism or community that the file does not name: subsystems with one or two reactions

Benzoxazinoid biosynthesis
- C-(3-Indolyl)-glycerol 3-phosphate <=> Glyceraldehyde 3-phosphate + Indole in the cytoplasm. Tryptophan synthase (indoleglycerol phosphate) (EC 4.1.2.8, 4.2.1.20), encoded by LGG_00099 or LGG_00098.

Non enzymatic
- L-Glutamate 5-semialdehyde <=> (S)-1-Pyrroline-5-carboxylate + H2O in the cytoplasm. L-glutamate 5-semialdehyde dehydratase (spontaneous), no gene assigned.
- (S)-2-Acetolactate + H+ + 0.5 O2 => CO2 + H2O + Diacetyl in the cytoplasm. Oxidative decarboxylation of acetolacate chemical, no gene assigned.

Tyrosine metabolism
- 2-Oxoglutarate + L-Tyrosine <=> L-Glutamate + 3-(4-Hydroxyphenyl)pyruvate in the cytoplasm. Tyrosine transaminase (EC 2.6.1.57, 2.6.1.5, 2.6.1.1, 2.6.1.9), encoded by LGG_01492 or LGG_01435 or LGG_01446.
- Succinic semialdehyde + H2O + NADP+ => NADPH + Succinate + 2 H+ in the cytoplasm. Succinate-semialdehyde dehydrogenase (NADP) (EC 1.2.1.79, 1.2.1.16), encoded by LGG_02286.

Fatty acid degradation
- 2 Acetyl-CoA <=> CoA + Acetoacetyl-CoA in the cytoplasm. 3-ketoacyl-CoA thiolase (EC 2.3.1.9), encoded by LGG_01839.
- CoA + Hexadecanoate (n-C16:0) + ATP => Palmitoyl-CoA (n-C16:0CoA) + AMP + Diphosphate + H+ in the cytoplasm. Palmitate:CoA ligase (AMP-forming) Fatty acid metabolism EC:6.2.1.3, encoded by LGG_02864.

Tryptophan metabolism
- 2 Acetyl-CoA <=> CoA + Acetoacetyl-CoA in the cytoplasm. 3-ketoacyl-CoA thiolase (EC 2.3.1.9), encoded by LGG_01839.

Synthesis and degradation of ketone bodies
- 2 Acetyl-CoA <=> CoA + Acetoacetyl-CoA in the cytoplasm. 3-ketoacyl-CoA thiolase (EC 2.3.1.9), encoded by LGG_01839.
- Acetyl-CoA + Acetoacetyl-CoA + H2O <=> CoA + Hydroxymethylglutaryl CoA + H+ in the cytoplasm. Hydroxymethylglutaryl CoA synthase (EC 2.3.3.10), encoded by LGG_01837.

Phenylalanine metabolism
- L-Phenylalanine + 2-Oxoglutarate <=> Phenylpyruvate + L-Glutamate in the cytoplasm. Phenylalanine transaminase (EC 2.6.1.57, 2.6.1.5, 2.6.1.1, 2.6.1.9), encoded by LGG_01492 or LGG_01446 or LGG_01435.
- NAD+ + 2 phenylethanol <=> NADH + Phenylacetaldehyde + H+ in the cytoplasm. Aldehyde dehydrogenase  2 phenylethanol  NAD   mitochondrial (EC 1.1.1.90), encoded by LGG_02693.